One subsystem of iJO1366_AC (Don86/mlardelli-zfin), a genome-scale metabolic model of Escherichia coli str. K-12 substr. MG1655: 134 reactions and 53 genes.

1. 3-oxoacyl-[acyl-carrier-protein] reductase (n-C4:0), EC 1.1.1.100
   Acetoacetyl-ACP + H+ + Nicotinamide adenine dinucleotide phosphate - reduced <=> (3R)-3-Hydroxyacyl-[acyl-carrier protein] + Nicotinamide adenine dinucleotide phosphate  (cytosol)
   Genes: fabG [b1093]

2. 3-hydroxyacyl-[acyl-carrier-protein] dehydratase (n-C4:0), EC 4.2.1.58
   (3R)-3-Hydroxyacyl-[acyl-carrier protein] => But-2-enoyl-[acyl-carrier protein] + H2O  (cytosol)
   Genes: fabA [b0954] or fabZ [b0180]

3. enoyl-[acyl-carrier-protein] reductase (NADH) (n-C4:0), EC 1.3.1.9
   But-2-enoyl-[acyl-carrier protein] + H+ + Nicotinamide adenine dinucleotide - reduced => Butyryl-ACP (n-C4:0ACP) + Nicotinamide adenine dinucleotide  (cytosol)
   Genes: fabI [b1288]

4. 3-oxoacyl-[acyl-carrier-protein] synthase (n-C6:0), EC 2.3.1.41
   Butyryl-ACP (n-C4:0ACP) + H+ + Malonyl-[acyl-carrier protein] => 3-Oxohexanoyl-[acyl-carrier protein] + acyl carrier protein + CO2  (cytosol)
   Genes: fabF [b1095] or fabB [b2323]

5. 3-oxoacyl-[acyl-carrier-protein] reductase (n-C6:0), EC 1.1.1.100
   3-Oxohexanoyl-[acyl-carrier protein] + H+ + Nicotinamide adenine dinucleotide phosphate - reduced <=> (R)-3-Hydroxyhexanoyl-[acyl-carrier protein] + Nicotinamide adenine dinucleotide phosphate  (cytosol)
   Genes: fabG [b1093]

6. 3-hydroxyacyl-[acyl-carrier-protein] dehydratase (n-C6:0), EC 4.2.1.58
   (R)-3-Hydroxyhexanoyl-[acyl-carrier protein] => H2O + trans-Hex-2-enoyl-[acyl-carrier protein]  (cytosol)
   Genes: fabA [b0954] or fabZ [b0180]

7. enoyl-[acyl-carrier-protein] reductase (NADH) (n-C6:0), EC 1.3.1.9
   H+ + Nicotinamide adenine dinucleotide - reduced + trans-Hex-2-enoyl-[acyl-carrier protein] => Hexanoyl-ACP (n-C6:0ACP) + Nicotinamide adenine dinucleotide  (cytosol)
   Genes: fabI [b1288]

8. 3-oxoacyl-[acyl-carrier-protein] synthase (n-C8:0), EC 2.3.1.41
   H+ + Hexanoyl-ACP (n-C6:0ACP) + Malonyl-[acyl-carrier protein] => 3-Oxooctanoyl-[acyl-carrier protein] + acyl carrier protein + CO2  (cytosol)
   Genes: fabB [b2323] or fabF [b1095]

9. 3-oxoacyl-[acyl-carrier-protein] reductase (n-C8:0), EC 1.1.1.100
   3-Oxooctanoyl-[acyl-carrier protein] + H+ + Nicotinamide adenine dinucleotide phosphate - reduced <=> (R)-3-Hydroxyoctanoyl-[acyl-carrier protein] + Nicotinamide adenine dinucleotide phosphate  (cytosol)
   Genes: fabG [b1093]

10. 3-hydroxyacyl-[acyl-carrier-protein] dehydratase (n-C8:0), EC 4.2.1.58
   (R)-3-Hydroxyoctanoyl-[acyl-carrier protein] => H2O + trans-Oct-2-enoyl-[acyl-carrier protein]  (cytosol)
   Genes: fabA [b0954] or fabZ [b0180]

11. enoyl-[acyl-carrier-protein] reductase (NADH) (n-C8:0), EC 1.3.1.9
   H+ + Nicotinamide adenine dinucleotide - reduced + trans-Oct-2-enoyl-[acyl-carrier protein] => Nicotinamide adenine dinucleotide + Octanoyl-ACP (n-C8:0ACP)  (cytosol)
   Genes: fabI [b1288]

12. 3-oxoacyl-[acyl-carrier-protein] synthase (n-C10:0), EC 2.3.1.41
   H+ + Malonyl-[acyl-carrier protein] + Octanoyl-ACP (n-C8:0ACP) => 3-Oxodecanoyl-[acyl-carrier protein] + acyl carrier protein + CO2  (cytosol)
   Genes: fabB [b2323] or fabF [b1095]

13. 3-oxoacyl-[acyl-carrier-protein] reductase (n-C10:0), EC 1.1.1.100
   3-Oxodecanoyl-[acyl-carrier protein] + H+ + Nicotinamide adenine dinucleotide phosphate - reduced <=> (R)-3-Hydroxydecanoyl-[acyl-carrier protein] + Nicotinamide adenine dinucleotide phosphate  (cytosol)
   Genes: fabG [b1093]

14. 3-hydroxyacyl-[acyl-carrier-protein] dehydratase (n-C10:0), EC 4.2.1.60
   (R)-3-Hydroxydecanoyl-[acyl-carrier protein] => H2O + trans-Dec-2-enoyl-[acyl-carrier protein]  (cytosol)
   Genes: fabA [b0954] or fabZ [b0180]

15. enoyl-[acyl-carrier-protein] reductase (NADH) (n-C10:0), EC 1.3.1.9
   H+ + Nicotinamide adenine dinucleotide - reduced + trans-Dec-2-enoyl-[acyl-carrier protein] => Decanoyl-ACP (n-C10:0ACP) + Nicotinamide adenine dinucleotide  (cytosol)
   Genes: fabI [b1288]

16. 3-oxoacyl-[acyl-carrier-protein] synthase (n-C12:0), EC 2.3.1.41
   Decanoyl-ACP (n-C10:0ACP) + H+ + Malonyl-[acyl-carrier protein] => 3-Oxododecanoyl-[acyl-carrier protein] + acyl carrier protein + CO2  (cytosol)
   Genes: fabF [b1095] or fabB [b2323]

17. 3-oxoacyl-[acyl-carrier-protein] reductase (n-C12:0), EC 1.1.1.100
   3-Oxododecanoyl-[acyl-carrier protein] + H+ + Nicotinamide adenine dinucleotide phosphate - reduced <=> (R)-3-Hydroxydodecanoyl-[acyl-carrier protein] + Nicotinamide adenine dinucleotide phosphate  (cytosol)
   Genes: fabG [b1093]

18. 3-hydroxyacyl-[acyl-carrier-protein] dehydratase (n-C12:0), EC 4.2.1.61
   (R)-3-Hydroxydodecanoyl-[acyl-carrier protein] => H2O + trans-Dodec-2-enoyl-[acyl-carrier protein]  (cytosol)
   Genes: fabZ [b0180] or fabA [b0954]

19. enoyl-[acyl-carrier-protein] reductase (NADH) (n-C12:0), EC 1.3.1.9
   H+ + Nicotinamide adenine dinucleotide - reduced + trans-Dodec-2-enoyl-[acyl-carrier protein] => Dodecanoyl-ACP (n-C12:0ACP) + Nicotinamide adenine dinucleotide  (cytosol)
   Genes: fabI [b1288]

20. 3-oxoacyl-[acyl-carrier-protein] synthase (n-C14:0), EC 2.3.1.41
   Dodecanoyl-ACP (n-C12:0ACP) + H+ + Malonyl-[acyl-carrier protein] => 3-Oxotetradecanoyl-[acyl-carrier protein] + acyl carrier protein + CO2  (cytosol)
   Genes: fabB [b2323] or fabF [b1095]

21. 3-oxoacyl-[acyl-carrier-protein] reductase (n-C14:0), EC 1.1.1.100
   3-Oxotetradecanoyl-[acyl-carrier protein] + H+ + Nicotinamide adenine dinucleotide phosphate - reduced <=> (R)-3-Hydroxytetradecanoyl-[acyl-carrier protein] + Nicotinamide adenine dinucleotide phosphate  (cytosol)
   Genes: fabG [b1093]

22. 3-hydroxyacyl-[acyl-carrier-protein] dehydratase (n-C14:0), EC 4.2.1.61
   (R)-3-Hydroxytetradecanoyl-[acyl-carrier protein] => H2O + trans-Tetradec-2-enoyl-[acyl-carrier protein]  (cytosol)
   Genes: fabA [b0954] or fabZ [b0180]

23. enoyl-[acyl-carrier-protein] reductase (NADH) (n-C14:0), EC 1.3.1.9
   H+ + Nicotinamide adenine dinucleotide - reduced + trans-Tetradec-2-enoyl-[acyl-carrier protein] => Myristoyl-ACP (n-C14:0ACP) + Nicotinamide adenine dinucleotide  (cytosol)
   Genes: fabI [b1288]

24. 3-oxoacyl-[acyl-carrier-protein] synthase (n-C16:0), EC 2.3.1.41
   H+ + Malonyl-[acyl-carrier protein] + Myristoyl-ACP (n-C14:0ACP) => 3-Oxohexadecanoyl-[acyl-carrier protein] + acyl carrier protein + CO2  (cytosol)
   Genes: fabB [b2323] or fabF [b1095]

25. 3-oxoacyl-[acyl-carrier-protein] reductase (n-C16:0), EC 1.1.1.100
   3-Oxohexadecanoyl-[acyl-carrier protein] + H+ + Nicotinamide adenine dinucleotide phosphate - reduced <=> R-3-hydroxypalmitoyl-[acyl-carrier protein] + Nicotinamide adenine dinucleotide phosphate  (cytosol)
   Genes: fabG [b1093]

26. 3-hydroxyacyl-[acyl-carrier-protein] dehydratase (n-C16:0), EC 4.2.1.61
   R-3-hydroxypalmitoyl-[acyl-carrier protein] => H2O + trans-Hexadec-2-enoyl-[acyl-carrier protein]  (cytosol)
   Genes: fabA [b0954] or fabZ [b0180]

27. enoyl-[acyl-carrier-protein] reductase (NADH) (n-C16:0), EC 1.3.1.9
   H+ + Nicotinamide adenine dinucleotide - reduced + trans-Hexadec-2-enoyl-[acyl-carrier protein] => Nicotinamide adenine dinucleotide + Palmitoyl-ACP (n-C16:0ACP)  (cytosol)
   Genes: fabI [b1288]

28. 3-oxoacyl-[acyl-carrier-protein] synthase (n-C18:0), EC 2.3.1.41
   H+ + Malonyl-[acyl-carrier protein] + Palmitoyl-ACP (n-C16:0ACP) => 3-Oxooctadecanoyl-[acyl-carrier protein] + acyl carrier protein + CO2  (cytosol)
   Genes: fabF [b1095] or fabB [b2323]

29. 3-oxoacyl-[acyl-carrier-protein] reductase (n-C18:0), EC 1.1.1.100
   3-Oxooctadecanoyl-[acyl-carrier protein] + H+ + Nicotinamide adenine dinucleotide phosphate - reduced <=> (R)-3-Hydroxyoctadecanoyl-[acyl-carrier protein] + Nicotinamide adenine dinucleotide phosphate  (cytosol)
   Genes: fabG [b1093]

30. 3-hydroxyacyl-[acyl-carrier-protein] dehydratase (n-C18:0), EC 4.2.1.61
   (R)-3-Hydroxyoctadecanoyl-[acyl-carrier protein] => H2O + trans-octadec-2-enoyl-[acyl-carrier protein]  (cytosol)
   Genes: fabA [b0954] or fabZ [b0180]

31. enoyl-[acyl-carrier-protein] reductase (NADH) (n-C18:0), EC 1.3.1.9
   H+ + Nicotinamide adenine dinucleotide - reduced + trans-octadec-2-enoyl-[acyl-carrier protein] => Nicotinamide adenine dinucleotide + Octadecanoyl-ACP (n-C18:0ACP)  (cytosol)
   Genes: fabI [b1288]

32. enoyl-[acyl-carrier-protein] reductase (NADPH) (n-C18:0), EC 1.3.1.10
   H+ + Nicotinamide adenine dinucleotide phosphate - reduced + trans-octadec-2-enoyl-[acyl-carrier protein] => Nicotinamide adenine dinucleotide phosphate + Octadecanoyl-ACP (n-C18:0ACP)  (cytosol)
   Genes: fabI [b1288]

33. acyl-[acyl-carrier-protein] synthetase (n-C14:0), EC 6.2.1.20
   acyl carrier protein + ATP + tetradecanoate (n-C14:0) => AMP + Myristoyl-ACP (n-C14:0ACP) + Diphosphate  (cytosol)
   Genes: aas [b2836] and acpP [b1094]

34. fatty-acyl-ACP hydrolase, EC 3.1.2.14
   H2O + Myristoyl-ACP (n-C14:0ACP) => acyl carrier protein + H+ + tetradecanoate (n-C14:0)  (cytosol)
   Genes: acpH [b0404]

35. acyl-[acyl-carrier-protein] synthetase  (n-C14:1), EC 6.2.1.20
   acyl carrier protein + ATP + tetradecenoate (n-C14:1) => AMP + Diphosphate + cis-tetradec-7-enoyl-[acyl-carrier protein] (n-C14:1)  (cytosol)
   Genes: aas [b2836] and acpP [b1094]

36. 3-oxoacyl-[acyl-carrier-protein] synthase (n-C16:1), EC 2.3.1.41
   H+ + Malonyl-[acyl-carrier protein] + cis-tetradec-7-enoyl-[acyl-carrier protein] (n-C14:1) => 3-oxo-cis-palm-9-eoyl-[acyl-carrier protein] + acyl carrier protein + CO2  (cytosol)
   Genes: fabB [b2323]

37. 3-oxoacyl-[acyl-carrier-protein] reductase (n-C16:1), EC 1.1.1.100
   3-oxo-cis-palm-9-eoyl-[acyl-carrier protein] + H+ + Nicotinamide adenine dinucleotide phosphate - reduced => (R)-3-hydroxy-cis-palm-9-eoyl-[acyl-carrier protein] + Nicotinamide adenine dinucleotide phosphate  (cytosol)
   Genes: fabG [b1093]

38. 3-hydroxyacyl-[acyl-carrier-protein] dehydratase (n-C16:1), EC 4.2.1.61
   (R)-3-hydroxy-cis-palm-9-eoyl-[acyl-carrier protein] => H2O + trans-3-cis-9-palmitoleoyl-[acyl-carrier protein]  (cytosol)
   Genes: fabZ [b0180] or fabA [b0954]

39. enoyl-[acyl-carrier-protein] reductase (NADH) (n-C16:1), EC 1.3.1.9
   H+ + Nicotinamide adenine dinucleotide - reduced + trans-3-cis-9-palmitoleoyl-[acyl-carrier protein] => cis-hexadec-9-enoyl-[acyl-carrier protein] (n-C16:1) + Nicotinamide adenine dinucleotide  (cytosol)
   Genes: fabI [b1288]

40. 3-oxoacyl-[acyl-carrier-protein] synthase (n-C18:1), EC 2.3.1.41
   H+ + cis-hexadec-9-enoyl-[acyl-carrier protein] (n-C16:1) + Malonyl-[acyl-carrier protein] => 3-oxo-cis-vacc-11-enoyl-[acyl-carrier protein] + acyl carrier protein + CO2  (cytosol)
   Genes: fabF [b1095]

41. 3-oxoacyl-[acyl-carrier-protein] reductase (n-C18:1), EC 1.1.1.100
   3-oxo-cis-vacc-11-enoyl-[acyl-carrier protein] + H+ + Nicotinamide adenine dinucleotide phosphate - reduced => (R)-3-hydroxy-cis-vacc-11-enoyl-[acyl-carrier protein] + Nicotinamide adenine dinucleotide phosphate  (cytosol)
   Genes: fabG [b1093]

42. 3-hydroxyacyl-[acyl-carrier-protein] dehydratase (n-C18:1), EC 4.2.1.61
   (R)-3-hydroxy-cis-vacc-11-enoyl-[acyl-carrier protein] => H2O + trans-3-cis-11-vacceoyl-[acyl-carrier protein]  (cytosol)
   Genes: fabA [b0954] or fabZ [b0180]

43. enoyl-[acyl-carrier-protein] reductase (NADH) (n-C18:1), EC 1.3.1.9
   H+ + Nicotinamide adenine dinucleotide - reduced + trans-3-cis-11-vacceoyl-[acyl-carrier protein] => Nicotinamide adenine dinucleotide + cis-octadec-11-enoyl-[acyl-carrier protein] (n-C18:1)  (cytosol)
   Genes: fabI [b1288]

44. enoyl-[acyl-carrier-protein] reductase (NADPH) (n-C18:1), EC 1.3.1.10
   H+ + Nicotinamide adenine dinucleotide phosphate - reduced + trans-3-cis-11-vacceoyl-[acyl-carrier protein] => Nicotinamide adenine dinucleotide phosphate + cis-octadec-11-enoyl-[acyl-carrier protein] (n-C18:1)  (cytosol)
   Genes: fabI [b1288]

45. acyl-[acyl-carrier-protein] synthetase  (n-C16:0), EC 6.2.1.20
   acyl carrier protein + ATP + Hexadecanoate (n-C16:0) => AMP + Palmitoyl-ACP (n-C16:0ACP) + Diphosphate  (cytosol)
   Genes: aas [b2836] and acpP [b1094]

46. fatty-acyl-ACP hydrolase, EC 3.1.2.14
   H2O + Palmitoyl-ACP (n-C16:0ACP) => acyl carrier protein + H+ + Hexadecanoate (n-C16:0)  (cytosol)
   Genes: acpH [b0404]

47. acyl-[acyl-carrier-protein] synthetase  (n-C16:1), EC 6.2.1.20
   acyl carrier protein + ATP + Hexadecenoate (n-C16:1) => AMP + cis-hexadec-9-enoyl-[acyl-carrier protein] (n-C16:1) + Diphosphate  (cytosol)
   Genes: aas [b2836] and acpP [b1094]

48. fatty-acyl-ACP hydrolase, EC 3.1.2.14
   H2O + cis-hexadec-9-enoyl-[acyl-carrier protein] (n-C16:1) => acyl carrier protein + H+ + Hexadecenoate (n-C16:1)  (cytosol)
   Genes: acpH [b0404]

49. acyl-[acyl-carrier-protein] synthetase  (n-C18:1), EC 6.2.1.20
   acyl carrier protein + ATP + octadecenoate (n-C18:1) => AMP + cis-octadec-11-enoyl-[acyl-carrier protein] (n-C18:1) + Diphosphate  (cytosol)
   Genes: aas [b2836] and acpP [b1094]

50. acyl-[acyl-carrier-protein] synthetase  (n-C18:0), EC 6.2.1.20
   acyl carrier protein + ATP + octadecanoate (n-C18:0) => AMP + Octadecanoyl-ACP (n-C18:0ACP) + Diphosphate  (cytosol)
   Genes: aas [b2836] and acpP [b1094]

51. acyl-[acyl-carrier-protein] synthetase  (n-C12:0), EC 6.2.1.20
   acyl carrier protein + ATP + Dodecanoate (n-C12:0) => AMP + Dodecanoyl-ACP (n-C12:0ACP) + Diphosphate  (cytosol)
   Genes: aas [b2836] and acpP [b1094]

52. fatty-acyl-ACP hydrolase, EC 3.1.2.14
   Dodecanoyl-ACP (n-C12:0ACP) + H2O => acyl carrier protein + Dodecanoate (n-C12:0) + H+  (cytosol)
   Genes: acpH [b0404]

53. acyl-[acyl-carrier-protein] synthetase  (n-C10:0), EC 6.2.1.20
   acyl carrier protein + ATP + Decanoate (n-C10:0) => AMP + Decanoyl-ACP (n-C10:0ACP) + Diphosphate  (cytosol)
   Genes: aas [b2836] and acpP [b1094]

54. fatty-acyl-ACP hydrolase, EC 3.1.2.14
   Decanoyl-ACP (n-C10:0ACP) + H2O => acyl carrier protein + Decanoate (n-C10:0) + H+  (cytosol)
   Genes: acpH [b0404]

55. acyl-[acyl-carrier-protein] synthetase  (n-C8:0), EC 6.2.1.20
   acyl carrier protein + ATP + octanoate (n-C8:0) => AMP + Octanoyl-ACP (n-C8:0ACP) + Diphosphate  (cytosol)
   Genes: aas [b2836] and acpP [b1094]

56. fatty-acyl-ACP hydrolase, EC 3.1.2.14
   H2O + Octanoyl-ACP (n-C8:0ACP) => acyl carrier protein + H+ + octanoate (n-C8:0)  (cytosol)
   Genes: acpH [b0404]

57. enoyl-[acyl-carrier-protein] reductase (NADPH) (n-C16:1), EC 1.3.1.10
   H+ + Nicotinamide adenine dinucleotide phosphate - reduced + trans-3-cis-9-palmitoleoyl-[acyl-carrier protein] => cis-hexadec-9-enoyl-[acyl-carrier protein] (n-C16:1) + Nicotinamide adenine dinucleotide phosphate  (cytosol)
   Genes: fabI [b1288]

58. fatty-acyl-ACP hydrolase, EC 3.1.2.14
   H2O + cis-tetradec-7-enoyl-[acyl-carrier protein] (n-C14:1) => acyl carrier protein + H+ + tetradecenoate (n-C14:1)  (cytosol)
   Genes: acpH [b0404]

59. enoyl-[acyl-carrier-protein] reductase (NADPH) (n-C16:0), EC 1.3.1.10
   H+ + Nicotinamide adenine dinucleotide phosphate - reduced + trans-Hexadec-2-enoyl-[acyl-carrier protein] => Nicotinamide adenine dinucleotide phosphate + Palmitoyl-ACP (n-C16:0ACP)  (cytosol)
   Genes: fabI [b1288]

60. enoyl-[acyl-carrier-protein] reductase (NADPH) (n-C14:0), EC 1.3.1.10
   H+ + Nicotinamide adenine dinucleotide phosphate - reduced + trans-Tetradec-2-enoyl-[acyl-carrier protein] => Myristoyl-ACP (n-C14:0ACP) + Nicotinamide adenine dinucleotide phosphate  (cytosol)
   Genes: fabI [b1288]

61. enoyl-[acyl-carrier-protein] reductase (NADPH) (n-C12:0), EC 1.3.1.10
   H+ + Nicotinamide adenine dinucleotide phosphate - reduced + trans-Dodec-2-enoyl-[acyl-carrier protein] => Dodecanoyl-ACP (n-C12:0ACP) + Nicotinamide adenine dinucleotide phosphate  (cytosol)
   Genes: fabI [b1288]

62. enoyl-[acyl-carrier-protein] reductase (NADPH) (n-C10:0), EC 1.3.1.10
   H+ + Nicotinamide adenine dinucleotide phosphate - reduced + trans-Dec-2-enoyl-[acyl-carrier protein] => Decanoyl-ACP (n-C10:0ACP) + Nicotinamide adenine dinucleotide phosphate  (cytosol)
   Genes: fabI [b1288]

63. trans-2-decenoyl-ACP isomerase
   trans-Dec-2-enoyl-[acyl-carrier protein] <=> cis-dec-3-enoyl-[acyl-carrier protein] (n-C10:1)  (cytosol)
   Genes: fabA [b0954]

64. 3-oxoacyl-[acyl-carrier-protein] synthase (n-C12:1), EC 2.3.1.41
   cis-dec-3-enoyl-[acyl-carrier protein] (n-C10:1) + H+ + Malonyl-[acyl-carrier protein] => 3-oxo-cis-dodec-5-enoyl-[acyl-carrier protein] + acyl carrier protein + CO2  (cytosol)
   Genes: fabB [b2323]

65. 3-oxoacyl-[acyl-carrier-protein] reductase (n-C12:1), EC 1.1.1.100
   3-oxo-cis-dodec-5-enoyl-[acyl-carrier protein] + H+ + Nicotinamide adenine dinucleotide phosphate - reduced => (R)-3-hydroxy-cis-dodec-5-enoyl-[acyl-carrier protein] + Nicotinamide adenine dinucleotide phosphate  (cytosol)
   Genes: fabG [b1093]

66. 3-hydroxyacyl-[acyl-carrier-protein] dehydratase (n-C12:1), EC 4.2.1.61
   (R)-3-hydroxy-cis-dodec-5-enoyl-[acyl-carrier protein] => H2O + trans-3-cis-5-dodecenoyl-[acyl-carrier protein]  (cytosol)
   Genes: fabZ [b0180] or fabA [b0954]

67. enoyl-[acyl-carrier-protein] reductase (NADH) (n-C12:1), EC 1.3.1.9
   H+ + Nicotinamide adenine dinucleotide - reduced + trans-3-cis-5-dodecenoyl-[acyl-carrier protein] => cis-dodec-5-enoyl-[acyl-carrier protein] (n-C12:1) + Nicotinamide adenine dinucleotide  (cytosol)
   Genes: fabI [b1288]

68. 3-oxoacyl-[acyl-carrier-protein] synthase (n-C14:1), EC 2.3.1.41
   cis-dodec-5-enoyl-[acyl-carrier protein] (n-C12:1) + H+ + Malonyl-[acyl-carrier protein] => 3-oxo-cis-myristol-7-eoyl-[acyl-carrier protein] + acyl carrier protein + CO2  (cytosol)
   Genes: fabB [b2323]

69. 3-oxoacyl-[acyl-carrier-protein] reductase (n-C14:1), EC 1.1.1.100
   3-oxo-cis-myristol-7-eoyl-[acyl-carrier protein] + H+ + Nicotinamide adenine dinucleotide phosphate - reduced => (R)-3-hydroxy-cis-myristol-7-eoyl-[acyl-carrier protein] + Nicotinamide adenine dinucleotide phosphate  (cytosol)
   Genes: fabG [b1093]

70. 3-hydroxyacyl-[acyl-carrier-protein] dehydratase (n-C14:1), EC 4.2.1.61
   (R)-3-hydroxy-cis-myristol-7-eoyl-[acyl-carrier protein] => H2O + trans-3-cis-7-myristoleoyl-[acyl-carrier protein]  (cytosol)
   Genes: fabA [b0954] or fabZ [b0180]

71. enoyl-[acyl-carrier-protein] reductase (NADH) (n-C14:1), EC 1.3.1.9
   H+ + Nicotinamide adenine dinucleotide - reduced + trans-3-cis-7-myristoleoyl-[acyl-carrier protein] => Nicotinamide adenine dinucleotide + cis-tetradec-7-enoyl-[acyl-carrier protein] (n-C14:1)  (cytosol)
   Genes: fabI [b1288]

72. enoyl-[acyl-carrier-protein] reductase (NADPH) (n-C14:1), EC 1.3.1.10
   H+ + Nicotinamide adenine dinucleotide phosphate - reduced + trans-3-cis-7-myristoleoyl-[acyl-carrier protein] => Nicotinamide adenine dinucleotide phosphate + cis-tetradec-7-enoyl-[acyl-carrier protein] (n-C14:1)  (cytosol)
   Genes: fabI [b1288]

73. enoyl-[acyl-carrier-protein] reductase (NADPH) (n-C12:1), EC 1.3.1.10
   H+ + Nicotinamide adenine dinucleotide phosphate - reduced + trans-3-cis-5-dodecenoyl-[acyl-carrier protein] => cis-dodec-5-enoyl-[acyl-carrier protein] (n-C12:1) + Nicotinamide adenine dinucleotide phosphate  (cytosol)
   Genes: fabI [b1288]

74. enoyl-[acyl-carrier-protein] reductase (NADPH) (n-C8:0), EC 1.3.1.10
   H+ + Nicotinamide adenine dinucleotide phosphate - reduced + trans-Oct-2-enoyl-[acyl-carrier protein] => Nicotinamide adenine dinucleotide phosphate + Octanoyl-ACP (n-C8:0ACP)  (cytosol)
   Genes: fabI [b1288]

75. enoyl-[acyl-carrier-protein] reductase (NADPH) (n-C6:0), EC 1.3.1.10
   H+ + Nicotinamide adenine dinucleotide phosphate - reduced + trans-Hex-2-enoyl-[acyl-carrier protein] => Hexanoyl-ACP (n-C6:0ACP) + Nicotinamide adenine dinucleotide phosphate  (cytosol)
   Genes: fabI [b1288]

76. enoyl-[acyl-carrier-protein] reductase (NADPH) (n-C4:0), EC 1.3.1.10
   But-2-enoyl-[acyl-carrier protein] + H+ + Nicotinamide adenine dinucleotide phosphate - reduced => Butyryl-ACP (n-C4:0ACP) + Nicotinamide adenine dinucleotide phosphate  (cytosol)
   Genes: fabI [b1288]

77. D-alanine-D-alanine ligase (reversible), EC 6.3.2.4
   2 D-Alanine + ATP <=> ADP + D-Alanyl-D-alanine + H+ + Phosphate  (cytosol)
   Genes: ddlA [b0381] or ddlB [b0092]

78. UDP-N-acetylmuramoyl-L-alanyl-D-glutamyl-meso-2,6-diaminopimeloyl-D-alanyl-D-alanine synthetase, EC 6.3.2.15
   D-Alanyl-D-alanine + ATP + UDP-N-acetylmuramoyl-L-alanyl-D-gamma-glutamyl-meso-2,6-diaminopimelate => ADP + H+ + Phosphate + UDP-N-acetylmuramoyl-L-alanyl-D-glutamyl-meso-2,6-diaminopimeloyl-D-alanyl-D-alanine  (cytosol)
   Genes: murF [b0086]

79. phospho-N-acetylmuramoyl-pentapeptide-transferase (meso-2,6-diaminopimelate), EC 2.7.8.13
   Undecaprenyl phosphate + UDP-N-acetylmuramoyl-L-alanyl-D-glutamyl-meso-2,6-diaminopimeloyl-D-alanyl-D-alanine => Undecaprenyl-diphospho-N-acetylmuramoyl-L-alanyl-D-glutamyl-meso-2,6-diaminopimeloyl-D-alanyl-D-alanine + UMP  (cytosol)
   Genes: mraY [b0087]

80. UDP-N-acetylglucosamine-N-acetylmuramyl-(pentapeptide)pyrophosphoryl-undecaprenol N-acetylglucosamine transferase, EC 2.4.1.227
   UDP-N-acetyl-D-glucosamine + Undecaprenyl-diphospho-N-acetylmuramoyl-L-alanyl-D-glutamyl-meso-2,6-diaminopimeloyl-D-alanyl-D-alanine => H+ + Undecaprenyl-diphospho-N-acetylmuramoyl-(N-acetylglucosamine)-L-ala-D-glu-meso-2,6-diaminopimeloyl-D-ala-D-ala + UDP  (cytosol)
   Genes: murG [b0090]

81. Ethanolamine ammonia-lyase, EC 4.3.1.7
   Ethanolamine => Acetaldehyde + Ammonium  (cytosol)
   Genes: eutC [b2440] and eutB [b2441]

82. fatty-acid-CoA ligase (decanoate transport via vectoral Co-A coupling), EC 6.2.1.3
   ATP [cytosol] + Coenzyme A [cytosol] + Decanoate (n-C10:0) [periplasm] + H+ [periplasm] => AMP [cytosol] + Decanoyl-CoA (n-C10:0CoA) [cytosol] + H+ [cytosol] + Diphosphate [cytosol]
   Genes: fadD [b1805] or fadK [b1701]

83. fatty-acid-CoA thioesterase (decanoate), EC 3.1.2.2
   Decanoyl-CoA (n-C10:0CoA) + H2O => Coenzyme A + Decanoate (n-C10:0) + H+  (cytosol)
   Genes: tesB [b0452]

84. fatty-acid-CoA ligase (dodecanoate transport via vectoral Co-A coupling), EC 6.2.1.3
   ATP [cytosol] + Coenzyme A [cytosol] + Dodecanoate (n-C12:0) [periplasm] + H+ [periplasm] => AMP [cytosol] + Dodecanoyl-CoA (n-C12:0CoA) [cytosol] + H+ [cytosol] + Diphosphate [cytosol]
   Genes: fadK [b1701] or fadD [b1805]

85. fatty-acid-CoA thioesterase (dodecanoate), EC 3.1.2.2
   Dodecanoyl-CoA (n-C12:0CoA) + H2O => Coenzyme A + Dodecanoate (n-C12:0) + H+  (cytosol)
   Genes: tesB [b0452]

86. fatty-acid-CoA ligase (tetradecanoate transport via vectoral Co-A coupling), EC 6.2.1.3
   ATP [cytosol] + Coenzyme A [cytosol] + H+ [periplasm] + tetradecanoate (n-C14:0) [periplasm] => AMP [cytosol] + H+ [cytosol] + Diphosphate [cytosol] + Tetradecanoyl-CoA (n-C14:0CoA) [cytosol]
   Genes: fadK [b1701] or fadD [b1805]

87. fatty-acid-CoA thioesterase (tetradecanoate), EC 3.1.2.2
   H2O + Tetradecanoyl-CoA (n-C14:0CoA) => Coenzyme A + H+ + tetradecanoate (n-C14:0)  (cytosol)
   Genes: tesB [b0452]

88. fatty-acid-CoA ligase (tetradecenoate transport via vectoral Co-A coupling), EC 6.2.1.3
   ATP [cytosol] + Coenzyme A [cytosol] + H+ [periplasm] + tetradecenoate (n-C14:1) [periplasm] => AMP [cytosol] + H+ [cytosol] + Diphosphate [cytosol] + Tetradecenoyl-CoA (n-C14:1CoA) [cytosol]
   Genes: fadK [b1701] or fadD [b1805]

89. fatty-acid-CoA thioesterase (tetradecenoate)
   H2O + Tetradecenoyl-CoA (n-C14:1CoA) => Coenzyme A + H+ + tetradecenoate (n-C14:1)  (cytosol)
   Genes: tesB [b0452]

90. fatty-acid-CoA ligase (hexadecanoate transport via vectoral Co-A coupling), EC 6.2.1.3
   ATP [cytosol] + Coenzyme A [cytosol] + H+ [periplasm] + Hexadecanoate (n-C16:0) [periplasm] => AMP [cytosol] + H+ [cytosol] + Palmitoyl-CoA (n-C16:0CoA) [cytosol] + Diphosphate [cytosol]
   Genes: fadK [b1701] or fadD [b1805]

91. fatty-acid-CoA thioesterase (hexadecanoate), EC 3.1.2.2, 3.1.2.22
   H2O + Palmitoyl-CoA (n-C16:0CoA) => Coenzyme A + H+ + Hexadecanoate (n-C16:0)  (cytosol)
   Genes: tesB [b0452]

92. fatty-acid-CoA ligase (hexadecenoate transport via vectoral Co-A coupling), EC 6.2.1.3
   ATP [cytosol] + Coenzyme A [cytosol] + H+ [periplasm] + Hexadecenoate (n-C16:1) [periplasm] => AMP [cytosol] + H+ [cytosol] + Hexadecenoyl-CoA (n-C16:1CoA) [cytosol] + Diphosphate [cytosol]
   Genes: fadD [b1805] or fadK [b1701]

93. fatty-acid-CoA thioesterase (hexadecenoate)
   H2O + Hexadecenoyl-CoA (n-C16:1CoA) => Coenzyme A + H+ + Hexadecenoate (n-C16:1)  (cytosol)
   Genes: tesB [b0452]

94. fatty-acid-CoA ligase (octadecanoate transport via vectoral Co-A coupling), EC 6.2.1.3
   ATP [cytosol] + Coenzyme A [cytosol] + H+ [periplasm] + octadecanoate (n-C18:0) [periplasm] => AMP [cytosol] + H+ [cytosol] + Diphosphate [cytosol] + Stearoyl-CoA (n-C18:0CoA) [cytosol]
   Genes: fadK [b1701] or fadD [b1805]

95. fatty-acid-CoA thioesterase (octadecanoate), EC 3.1.2.2
   H2O + Stearoyl-CoA (n-C18:0CoA) => Coenzyme A + H+ + octadecanoate (n-C18:0)  (cytosol)
   Genes: tesB [b0452]

96. fatty-acid-CoA ligase (octadecenoate transport via vectoral Co-A coupling), EC 6.2.1.3
   ATP [cytosol] + Coenzyme A [cytosol] + H+ [periplasm] + octadecenoate (n-C18:1) [periplasm] => AMP [cytosol] + H+ [cytosol] + Octadecenoyl-CoA (n-C18:1CoA) [cytosol] + Diphosphate [cytosol]
   Genes: fadD [b1805] or fadK [b1701]

97. fatty-acid-CoA thioesterase (octadecenoate)
   H2O + Octadecenoyl-CoA (n-C18:1CoA) => Coenzyme A + H+ + octadecenoate (n-C18:1)  (cytosol)
   Genes: tesB [b0452]

98. fatty-acid-CoA ligase (hexanoate transport via vectoral Co-A coupling), EC 6.2.1.3
   ATP [cytosol] + Coenzyme A [cytosol] + H+ [periplasm] + Hexanoate (n-C6:0) [periplasm] => AMP [cytosol] + H+ [cytosol] + Hexanoyl-CoA (n-C6:0CoA) [cytosol] + Diphosphate [cytosol]
   Genes: fadD [b1805] or fadK [b1701]

99. fatty-acid-CoA thioesterase (hexanoate)
   H2O + Hexanoyl-CoA (n-C6:0CoA) => Coenzyme A + H+ + Hexanoate (n-C6:0)  (cytosol)
   Genes: tesB [b0452]

100. fatty-acid-CoA ligase (octanoate transport via vectoral Co-A coupling), EC 6.2.1.3
   ATP [cytosol] + Coenzyme A [cytosol] + H+ [periplasm] + octanoate (n-C8:0) [periplasm] => AMP [cytosol] + H+ [cytosol] + Octanoyl-CoA (n-C8:0CoA) [cytosol] + Diphosphate [cytosol]
   Genes: fadD [b1805] or fadK [b1701]

101. fatty-acid-CoA thioesterase (octanoate)
   H2O + Octanoyl-CoA (n-C8:0CoA) => Coenzyme A + H+ + octanoate (n-C8:0)  (cytosol)
   Genes: tesB [b0452]

102. glucosamine-1-phosphate N-acetyltransferase, EC 2.3.1.157
   Acetyl-CoA + D-Glucosamine 1-phosphate => N-Acetyl-D-glucosamine 1-phosphate + Coenzyme A + H+  (cytosol)
   Genes: glmU [b3730]

103. UDP-N-acetylglucosamine diphosphorylase, EC 2.7.7.23
   N-Acetyl-D-glucosamine 1-phosphate + H+ + UTP => Diphosphate + UDP-N-acetyl-D-glucosamine  (cytosol)
   Genes: glmU [b3730]

104. UDP-N-acetylglucosamine:undecaprenylphosphate N-acetylglucosamine -1-phosphate transferase
   UDP-N-acetyl-D-glucosamine + Undecaprenyl phosphate => UMP + Undecaprenyl diphospho N-acetyl-glucosamine  (cytosol)
   Genes: wecA [b3784]

105. UDP-N-acetyl-D-mannosaminuronic acid transferase, EC 2.4.1.180
   UDP-N-acetyl-D-mannosaminouronate + Undecaprenyl diphospho N-acetyl-glucosamine => H+ + UDP + Undecaprenyl-diphospho-N-acetylglucosamine-N-acetylmannosaminuronate  (cytosol)
   Genes: rffM [b3794]

106. dTDP-N-4-acetamido-4,6-dideoxy-D-galactose transferase, EC 2.4.1.325
   dTDP-4-acetamido-4,6-dideoxy-D-galactose + Undecaprenyl-diphospho-N-acetylglucosamine-N-acetylmannosaminuronate => dTDP + H+ + Undecaprenyl-diphospho N-acetylglucosamine-N-acetylmannosaminuronate-N-acetamido-4,6-dideoxy-D-galactose  (cytosol)
   Genes: wecF [b4481]

107. UDP-N-acetylglucosamine 2-epimerase, EC 5.1.3.14
   UDP-N-acetyl-D-glucosamine <=> UDP-N-acetyl-D-mannosamine  (cytosol)
   Genes: wecB [b3786]

108. UDP-N-acetyl-D-mannosamine oxidoreductase, EC 1.1.1.336
   H2O + 2 Nicotinamide adenine dinucleotide + UDP-N-acetyl-D-mannosamine => 3 H+ + 2 Nicotinamide adenine dinucleotide - reduced + UDP-N-acetyl-D-mannosaminouronate  (cytosol)
   Genes: wecC [b3787]

109. UDP-N-acetylglucosamine 1-carboxyvinyltransferase, EC 2.5.1.7
   Phosphoenolpyruvate + UDP-N-acetyl-D-glucosamine => Phosphate + UDP-N-acetyl-3-O-(1-carboxyvinyl)-D-glucosamine  (cytosol)
   Genes: murA [b3189]

110. UDP-N-acetylenolpyruvoylglucosamine reductase, EC 1.1.1.158
   H+ + Nicotinamide adenine dinucleotide phosphate - reduced + UDP-N-acetyl-3-O-(1-carboxyvinyl)-D-glucosamine => Nicotinamide adenine dinucleotide phosphate + UDP-N-acetylmuramate  (cytosol)
   Genes: murB [b3972]

111. UDP-N-acetylmuramoyl-L-alanine synthetase, EC 6.3.2.8
   L-Alanine + ATP + UDP-N-acetylmuramate => ADP + H+ + Phosphate + UDP-N-acetylmuramoyl-L-alanine  (cytosol)
   Genes: murC [b0091]

112. UDP-N-acetylmuramoyl-L-alanyl-D-glutamate synthetase, EC 6.3.2.9
   ATP + D-Glutamate + UDP-N-acetylmuramoyl-L-alanine => ADP + H+ + Phosphate + UDP-N-acetylmuramoyl-L-alanyl-D-glutamate  (cytosol)
   Genes: murD [b0088]

113. UDP-N-acetylmuramoyl-L-alanyl-D-glutamyl-meso-2,6-diaminopimelate synthetase, EC 6.3.2.13
   meso-2,6-Diaminoheptanedioate + ATP + UDP-N-acetylmuramoyl-L-alanyl-D-glutamate => ADP + H+ + Phosphate + UDP-N-acetylmuramoyl-L-alanyl-D-gamma-glutamyl-meso-2,6-diaminopimelate  (cytosol)
   Genes: murE [b0085]

114. glucose-1-phosphate thymidylyltransferase, EC 2.7.7.24
   dTTP + D-Glucose 1-phosphate + H+ => dTDPglucose + Diphosphate  (cytosol)
   Genes: rfbA [b2039] or rffH [b3789]

115. dTDPglucose 4,6-dehydratase, EC 4.2.1.46
   dTDPglucose => dTDP-4-dehydro-6-deoxy-D-glucose + H2O  (cytosol)
   Genes: rffG [b3788] or rfbB [b2041]

116. dTDP-4-amino-4,6-dideoxy-D-glucose transaminase, EC 2.6.1.33
   dTDP-4-dehydro-6-deoxy-D-glucose + L-Glutamate => 2-Oxoglutarate + dTDP-4-amino-4,6-dideoxy-D-galactose  (cytosol)
   Genes: wecE [b3791]

117. dTDP-4-amino-4,6-dideoxy-D-glucose acetyltransferase, EC 2.3.1.210
   Acetyl-CoA + dTDP-4-amino-4,6-dideoxy-D-galactose => Coenzyme A + dTDP-4-acetamido-4,6-dideoxy-D-galactose + H+  (cytosol)
   Genes: rffC [b3790]

118. dTDP-4-dehydrorhamnose 3,5-epimerase, EC 5.1.3.13
   dTDP-4-dehydro-6-deoxy-D-glucose => dTDP-4-dehydro-6-deoxy-L-mannose  (cytosol)
   Genes: rfbC [b2038]

119. dTDP-4-dehydrorhamnose reductase, EC 1.1.1.133
   dTDP-4-dehydro-6-deoxy-L-mannose + H+ + Nicotinamide adenine dinucleotide phosphate - reduced => dTDP-L-rhamnose + Nicotinamide adenine dinucleotide phosphate  (cytosol)
   Genes: rfbD [b2040]

120. UTP-glucose-1-phosphate uridylyltransferase (irreversible), EC 2.7.7.9
   D-Glucose 1-phosphate + H+ + UTP => Diphosphate + UDPglucose  (cytosol)
   Genes: galU [b1236]

121. UDPglucose 6-dehydrogenase, EC 1.1.1.22
   H2O + 2 Nicotinamide adenine dinucleotide + UDPglucose => 3 H+ + 2 Nicotinamide adenine dinucleotide - reduced + UDP-D-glucuronate  (cytosol)
   Genes: ugd [b2028]

122. glutamine-fructose-6-phosphate transaminase, EC 2.6.1.16
   D-Fructose 6-phosphate + L-Glutamine => D-Glucosamine 6-phosphate + L-Glutamate  (cytosol)
   Genes: glmS [b3729]

123. phosphoglucosamine mutase, EC 5.4.2.10
   D-Glucosamine 1-phosphate <=> D-Glucosamine 6-phosphate  (cytosol)
   Genes: glmM [b3176]

124. glutamate racemase, EC 5.1.1.3
   D-Glutamate <=> L-Glutamate  (cytosol)
   Genes: murI [b3967]

125. myo-inositol 1-phosphatase, EC 3.1.3.25
   H2O + 1D-myo-Inositol 1-phosphate => myo-Inositol + Phosphate  (cytosol)
   Genes: suhB [b2533]

126. undecaprenyl-diphosphatase, EC 3.6.1.27
   H2O + Undecaprenyl diphosphate => H+ + Phosphate + Undecaprenyl phosphate  (cytosol)
   Genes: ybjG [b0841] or pgpB [b1278] or bacA [b3057]

127. undecaprenyl-diphosphatase (periplasm), EC 3.6.1.27
   H2O + Undecaprenyl diphosphate => H+ + Phosphate + Undecaprenyl phosphate  (periplasm)
   Genes: pgpB [b1278] or bacA [b3057] or ybjG [b0841]

128. UDPgalactopyranose mutase, EC 5.4.99.9
   UDPgalactose => UDP-D-galacto-1,4-furanose  (cytosol)
   Genes: glf [b2036]

129. GDP-4-dehydro-6-deoxy-D-mannose epimerase, EC 5
   GDP-4-dehydro-6-deoxy-D-mannose => GDP-4-oxo-L-fucose  (cytosol)
   Genes: fcl [b2052]

130. GDP-4-oxo-L-fucose reductase, EC 1.1.1.271
   GDP-4-oxo-L-fucose + H+ + Nicotinamide adenine dinucleotide phosphate - reduced => GDP-L-fucose + Nicotinamide adenine dinucleotide phosphate  (cytosol)
   Genes: fcl [b2052]

131. GDP-mannose mannosyl hydrolase
   GDP-D-mannose + H2O => GDP + H+ + D-Mannose  (cytosol)
   Genes: gmm [b2051]

132. GDP-mannose phyrophosphatase, EC 3.6.1.-, 3.6.1.21
   GDP-D-mannose + H2O => GMP + 2 H+ + D-Mannose 1-phosphate  (cytosol)
   Genes: nudK [b2467]

133. mannose-1-phosphate guanylyltransferase (GDP), EC 2.7.7.22
   GDP + H+ + D-Mannose 1-phosphate => GDP-D-mannose + Phosphate  (cytosol)
   Genes: cpsB [b2049]

134. GDP-D-mannose dehydratase, EC 4.2.1.47
   GDP-D-mannose => GDP-4-dehydro-6-deoxy-D-mannose + H2O  (cytosol)
   Genes: gmd [b2053]

Subsystem: Cell Envelope Biosynthesis